One subsystem of Mus musculus (SchroederLabWSU/ecMMU1868-TPS), a genome-scale metabolic model of Mus musculus: 6163 reactions and 291 genes (part 15 of 36).

2115. Organic anion transporter 5 Utilized transport
   Prostaglandin D2 [extracellular] + 3.78618 prot_Q810T7 [cytoplasm] -> Prostaglandin D2 [cytoplasm]
   Genes: Slc22a30

2116. Organic anion transporter 5 Utilized transport
   Prostaglandin D2 [extracellular] + 1.85433 prot_Q8BWE8 [cytoplasm] -> Prostaglandin D2 [cytoplasm]
   Genes: Slc22a28

2117. Resistance-Nodulation-Cell Division (RND) TCDB:2.A.60.1.2
   Reduced Glutathione [cytoplasm] + Bicarbonate [cytoplasm] + Prostaglandin E1 [extracellular] + 2.03531 prot_Q3TED0 [cytoplasm] -> Reduced Glutathione [extracellular] + Bicarbonate [extracellular] + Prostaglandin E1 [cytoplasm]
   Genes: Slco2a1

2118. Prostaglandine E1 transport (ATP-dependent)
   ATP [cytoplasm] + H2O [cytoplasm] + Prostaglandin E1 [cytoplasm] + 113.092 prot_E9Q236 [cytoplasm] -> ADP [cytoplasm] + H+ [cytoplasm] + Orthophosphate [cytoplasm] + Prostaglandin E1 [extracellular]
   Genes: Abcc4

2119. Resistance-Nodulation-Cell Division (RND) TCDB:2.A.60.1.5
   Glutathionyl-Leuc4 [cytoplasm] + Bicarbonate [cytoplasm] + Prostaglandin E1 [extracellular] + 0.0292857 prot_Q8BZU3 [cytoplasm] -> Glutathionyl-Leuc4 [extracellular] + Bicarbonate [extracellular] + Prostaglandin E1 [cytoplasm]
   Genes: Slco2b1

2120. Organic anion transporter 5 Utilized transport (reversible)
   Prostaglandin E1 [cytoplasm] + 3.64293 prot_Q76M72 [cytoplasm] -> Prostaglandin E1 [extracellular]
   Genes: Slc22a27

2121. Resistance-Nodulation-Cell Division (RND) TCDB:2.A.60.1.5
   1-(S-Glutathionyl)-2,4-Dinitrobenzene [cytoplasm] + Bicarbonate [cytoplasm] + Prostaglandin E1 [extracellular] + 0.0090418 prot_Q8BZU3 [cytoplasm] -> 1-(S-Glutathionyl)-2,4-Dinitrobenzene [extracellular] + Bicarbonate [extracellular] + Prostaglandin E1 [cytoplasm]
   Genes: Slco2b1

2122. Organic anion transporter 5 Utilized transport (reversible)
   Prostaglandin E1 [cytoplasm] + 21.9996 prot_Q8VCA0 [cytoplasm] -> Prostaglandin E1 [extracellular]
   Genes: Slc22a19

2123. Resistance-Nodulation-Cell Division (RND) TCDB:2.A.60.1.5
   S-Glutathionyl-Ethacrynic-Acid [cytoplasm] + Bicarbonate [cytoplasm] + Prostaglandin E1 [extracellular] + 0.0292857 prot_Q8BZU3 [cytoplasm] -> S-Glutathionyl-Ethacrynic-Acid [extracellular] + Bicarbonate [extracellular] + Prostaglandin E1 [cytoplasm]
   Genes: Slco2b1

2124. Organic anion transporter 5 Utilized transport (reversible)
   Prostaglandin E1 [cytoplasm] + 8.90119 prot_Q8VDE6 [cytoplasm] -> Prostaglandin E1 [extracellular]
   Genes: Slc22a26

2125. Organic anion transporter 5 Utilized transport
   Prostaglandin E1 [extracellular] + 3.64293 prot_Q76M72 [cytoplasm] -> Prostaglandin E1 [cytoplasm]
   Genes: Slc22a27

2126. Organic anion transporter 5 Utilized transport (reversible)
   Prostaglandin E1 [cytoplasm] + 3.72868 prot_A0JNU1 [cytoplasm] -> Prostaglandin E1 [extracellular]
   Genes: Slc22a29

2127. Organic anion transporter 5 Utilized transport
   Prostaglandin E1 [extracellular] + 21.9996 prot_Q8VCA0 [cytoplasm] -> Prostaglandin E1 [cytoplasm]
   Genes: Slc22a19

2128. Organic anion transporter 5 Utilized transport (reversible)
   Prostaglandin E1 [cytoplasm] + 3.82507 prot_Q810T7 [cytoplasm] -> Prostaglandin E1 [extracellular]
   Genes: Slc22a30

2129. Organic anion transporter 5 Utilized transport
   Prostaglandin E1 [extracellular] + 8.90119 prot_Q8VDE6 [cytoplasm] -> Prostaglandin E1 [cytoplasm]
   Genes: Slc22a26

2130. Organic anion transporter 5 Utilized transport (reversible)
   Prostaglandin E1 [cytoplasm] + 1.83435 prot_Q8BWE8 [cytoplasm] -> Prostaglandin E1 [extracellular]
   Genes: Slc22a28

2131. Organic anion transporter 5 Utilized transport
   Prostaglandin E1 [extracellular] + 3.72868 prot_A0JNU1 [cytoplasm] -> Prostaglandin E1 [cytoplasm]
   Genes: Slc22a29

2132. Organic anion transporter 5 Utilized transport
   Prostaglandin E1 [extracellular] + 3.82507 prot_Q810T7 [cytoplasm] -> Prostaglandin E1 [cytoplasm]
   Genes: Slc22a30

2133. Organic anion transporter 5 Utilized transport
   Prostaglandin E1 [extracellular] + 1.83435 prot_Q8BWE8 [cytoplasm] -> Prostaglandin E1 [cytoplasm]
   Genes: Slc22a28

2134. Resistance-Nodulation-Cell Division (RND) TCDB:2.A.60.1.2
   Reduced Glutathione [cytoplasm] + Bicarbonate [cytoplasm] + Prostaglandin F2Alpha [extracellular] + 2.03531 prot_Q3TED0 [cytoplasm] -> Reduced Glutathione [extracellular] + Bicarbonate [extracellular] + Prostaglandin F2Alpha [cytoplasm]
   Genes: Slco2a1

2135. Prostaglandin uniport (reversible)
   Prostaglandin F2Alpha [cytoplasm] + 7.33015 prot_O70577 [cytoplasm] -> Prostaglandin F2Alpha [extracellular]
   Genes: Slc22a2

2136. Prostaglandin uniport
   Prostaglandin F2Alpha [extracellular] + 7.33015 prot_O70577 [cytoplasm] -> Prostaglandin F2Alpha [cytoplasm]
   Genes: Slc22a2

2137. Prostaglandin uniport (reversible)
   Prostaglandin F2Alpha [cytoplasm] + 29.948 prot_A0A3B2WB35 [cytoplasm] -> Prostaglandin F2Alpha [extracellular]
   Genes: Slc22a1

2138. Prostaglandin uniport
   Prostaglandin F2Alpha [extracellular] + 29.948 prot_A0A3B2WB35 [cytoplasm] -> Prostaglandin F2Alpha [cytoplasm]
   Genes: Slc22a1

2139. Resistance-Nodulation-Cell Division (RND) TCDB:2.A.60.1.5
   Glutathionyl-Leuc4 [cytoplasm] + Bicarbonate [cytoplasm] + Prostaglandin F2Alpha [extracellular] + 0.0292857 prot_Q8BZU3 [cytoplasm] -> Glutathionyl-Leuc4 [extracellular] + Bicarbonate [extracellular] + Prostaglandin F2Alpha [cytoplasm]
   Genes: Slco2b1

2140. Resistance-Nodulation-Cell Division (RND) TCDB:2.A.60.1.5
   1-(S-Glutathionyl)-2,4-Dinitrobenzene [cytoplasm] + Bicarbonate [cytoplasm] + Prostaglandin F2Alpha [extracellular] + 0.0090418 prot_Q8BZU3 [cytoplasm] -> 1-(S-Glutathionyl)-2,4-Dinitrobenzene [extracellular] + Bicarbonate [extracellular] + Prostaglandin F2Alpha [cytoplasm]
   Genes: Slco2b1

2141. Resistance-Nodulation-Cell Division (RND) TCDB:2.A.60.1.5
   S-Glutathionyl-Ethacrynic-Acid [cytoplasm] + Bicarbonate [cytoplasm] + Prostaglandin F2Alpha [extracellular] + 0.0292857 prot_Q8BZU3 [cytoplasm] -> S-Glutathionyl-Ethacrynic-Acid [extracellular] + Bicarbonate [extracellular] + Prostaglandin F2Alpha [cytoplasm]
   Genes: Slco2b1

2142. Resistance-Nodulation-Cell Division (RND) TCDB:2.A.60.1.2
   Reduced Glutathione [cytoplasm] + Bicarbonate [cytoplasm] + Prostaglandin H2 [extracellular] + 2.03531 prot_Q3TED0 [cytoplasm] -> Reduced Glutathione [extracellular] + Bicarbonate [extracellular] + Prostaglandin H2 [cytoplasm]
   Genes: Slco2a1

2143. Organic anion transporter 5 Utilized transport (reversible)
   Prostaglandin H2 [cytoplasm] + 2.84552 prot_Q76M72 [cytoplasm] -> Prostaglandin H2 [extracellular]
   Genes: Slc22a27

2144. Resistance-Nodulation-Cell Division (RND) TCDB:2.A.60.1.5
   Glutathionyl-Leuc4 [cytoplasm] + Bicarbonate [cytoplasm] + Prostaglandin H2 [extracellular] + 0.0292857 prot_Q8BZU3 [cytoplasm] -> Glutathionyl-Leuc4 [extracellular] + Bicarbonate [extracellular] + Prostaglandin H2 [cytoplasm]
   Genes: Slco2b1

2145. Organic anion transporter 5 Utilized transport (reversible)
   Prostaglandin H2 [cytoplasm] + 6.83319 prot_Q8VCA0 [cytoplasm] -> Prostaglandin H2 [extracellular]
   Genes: Slc22a19

2146. Resistance-Nodulation-Cell Division (RND) TCDB:2.A.60.1.5
   1-(S-Glutathionyl)-2,4-Dinitrobenzene [cytoplasm] + Bicarbonate [cytoplasm] + Prostaglandin H2 [extracellular] + 0.0090418 prot_Q8BZU3 [cytoplasm] -> 1-(S-Glutathionyl)-2,4-Dinitrobenzene [extracellular] + Bicarbonate [extracellular] + Prostaglandin H2 [cytoplasm]
   Genes: Slco2b1

2147. Organic anion transporter 5 Utilized transport (reversible)
   Prostaglandin H2 [cytoplasm] + 11.1377 prot_Q8VDE6 [cytoplasm] -> Prostaglandin H2 [extracellular]
   Genes: Slc22a26

2148. Resistance-Nodulation-Cell Division (RND) TCDB:2.A.60.1.5
   S-Glutathionyl-Ethacrynic-Acid [cytoplasm] + Bicarbonate [cytoplasm] + Prostaglandin H2 [extracellular] + 0.0292857 prot_Q8BZU3 [cytoplasm] -> S-Glutathionyl-Ethacrynic-Acid [extracellular] + Bicarbonate [extracellular] + Prostaglandin H2 [cytoplasm]
   Genes: Slco2b1

2149. Organic anion transporter 5 Utilized transport (reversible)
   Prostaglandin H2 [cytoplasm] + 1.69124 prot_A0JNU1 [cytoplasm] -> Prostaglandin H2 [extracellular]
   Genes: Slc22a29

2150. Organic anion transporter 5 Utilized transport
   Prostaglandin H2 [extracellular] + 2.84552 prot_Q76M72 [cytoplasm] -> Prostaglandin H2 [cytoplasm]
   Genes: Slc22a27

2151. Organic anion transporter 5 Utilized transport (reversible)
   Prostaglandin H2 [cytoplasm] + 2.23825 prot_Q810T7 [cytoplasm] -> Prostaglandin H2 [extracellular]
   Genes: Slc22a30

2152. Organic anion transporter 5 Utilized transport
   Prostaglandin H2 [extracellular] + 6.83319 prot_Q8VCA0 [cytoplasm] -> Prostaglandin H2 [cytoplasm]
   Genes: Slc22a19

2153. Organic anion transporter 5 Utilized transport (reversible)
   Prostaglandin H2 [cytoplasm] + 1.31112 prot_Q8BWE8 [cytoplasm] -> Prostaglandin H2 [extracellular]
   Genes: Slc22a28

2154. Organic anion transporter 5 Utilized transport
   Prostaglandin H2 [extracellular] + 11.1377 prot_Q8VDE6 [cytoplasm] -> Prostaglandin H2 [cytoplasm]
   Genes: Slc22a26

2155. Organic anion transporter 5 Utilized transport
   Prostaglandin H2 [extracellular] + 1.69124 prot_A0JNU1 [cytoplasm] -> Prostaglandin H2 [cytoplasm]
   Genes: Slc22a29

2156. Organic anion transporter 5 Utilized transport
   Prostaglandin H2 [extracellular] + 2.23825 prot_Q810T7 [cytoplasm] -> Prostaglandin H2 [cytoplasm]
   Genes: Slc22a30

2157. Organic anion transporter 5 Utilized transport
   Prostaglandin H2 [extracellular] + 1.31112 prot_Q8BWE8 [cytoplasm] -> Prostaglandin H2 [cytoplasm]
   Genes: Slc22a28

2158. Resistance-Nodulation-Cell Division (RND) TCDB:2.A.60.1.2
   Reduced Glutathione [cytoplasm] + Bicarbonate [cytoplasm] + Prostaglandin I2 [extracellular] + 2.03531 prot_Q3TED0 [cytoplasm] -> Reduced Glutathione [extracellular] + Bicarbonate [extracellular] + Prostaglandin I2 [cytoplasm]
   Genes: Slco2a1

2159. Formation of Prostaglandin I2
   Prostaglandin I2 + 0.912804 prot_standard -> 15-Keto-Prostaglandin F2A  (cytoplasm)

2160. Formation of Prostaglandin I2 (reversible)
   15-Keto-Prostaglandin F2A + 0.912804 prot_standard -> Prostaglandin I2  (cytoplasm)

2161. Organic anion transporter 5 Utilized transport (reversible)
   Prostaglandin I2 [cytoplasm] + 3.57671 prot_Q76M72 [cytoplasm] -> Prostaglandin I2 [extracellular]
   Genes: Slc22a27

2162. Resistance-Nodulation-Cell Division (RND) TCDB:2.A.60.1.5
   Glutathionyl-Leuc4 [cytoplasm] + Bicarbonate [cytoplasm] + Prostaglandin I2 [extracellular] + 0.0292857 prot_Q8BZU3 [cytoplasm] -> Glutathionyl-Leuc4 [extracellular] + Bicarbonate [extracellular] + Prostaglandin I2 [cytoplasm]
   Genes: Slco2b1

2163. Organic anion transporter 5 Utilized transport (reversible)
   Prostaglandin I2 [cytoplasm] + 19.4755 prot_Q8VCA0 [cytoplasm] -> Prostaglandin I2 [extracellular]
   Genes: Slc22a19

2164. Resistance-Nodulation-Cell Division (RND) TCDB:2.A.60.1.5
   1-(S-Glutathionyl)-2,4-Dinitrobenzene [cytoplasm] + Bicarbonate [cytoplasm] + Prostaglandin I2 [extracellular] + 0.0090418 prot_Q8BZU3 [cytoplasm] -> 1-(S-Glutathionyl)-2,4-Dinitrobenzene [extracellular] + Bicarbonate [extracellular] + Prostaglandin I2 [cytoplasm]
   Genes: Slco2b1

2165. Organic anion transporter 5 Utilized transport (reversible)
   Prostaglandin I2 [cytoplasm] + 7.89252 prot_Q8VDE6 [cytoplasm] -> Prostaglandin I2 [extracellular]
   Genes: Slc22a26

2166. Resistance-Nodulation-Cell Division (RND) TCDB:2.A.60.1.5
   S-Glutathionyl-Ethacrynic-Acid [cytoplasm] + Bicarbonate [cytoplasm] + Prostaglandin I2 [extracellular] + 0.0292857 prot_Q8BZU3 [cytoplasm] -> S-Glutathionyl-Ethacrynic-Acid [extracellular] + Bicarbonate [extracellular] + Prostaglandin I2 [cytoplasm]
   Genes: Slco2b1

2167. Organic anion transporter 5 Utilized transport (reversible)
   Prostaglandin I2 [cytoplasm] + 3.07825 prot_A0JNU1 [cytoplasm] -> Prostaglandin I2 [extracellular]
   Genes: Slc22a29

2168. Organic anion transporter 5 Utilized transport
   Prostaglandin I2 [extracellular] + 3.57671 prot_Q76M72 [cytoplasm] -> Prostaglandin I2 [cytoplasm]
   Genes: Slc22a27

2169. Organic anion transporter 5 Utilized transport (reversible)
   Prostaglandin I2 [cytoplasm] + 3.31523 prot_Q810T7 [cytoplasm] -> Prostaglandin I2 [extracellular]
   Genes: Slc22a30

2170. Organic anion transporter 5 Utilized transport
   Prostaglandin I2 [extracellular] + 19.4755 prot_Q8VCA0 [cytoplasm] -> Prostaglandin I2 [cytoplasm]
   Genes: Slc22a19

2171. Organic anion transporter 5 Utilized transport (reversible)
   Prostaglandin I2 [cytoplasm] + 2.10967 prot_Q8BWE8 [cytoplasm] -> Prostaglandin I2 [extracellular]
   Genes: Slc22a28

2172. Organic anion transporter 5 Utilized transport
   Prostaglandin I2 [extracellular] + 7.89252 prot_Q8VDE6 [cytoplasm] -> Prostaglandin I2 [cytoplasm]
   Genes: Slc22a26

2173. Organic anion transporter 5 Utilized transport
   Prostaglandin I2 [extracellular] + 3.07825 prot_A0JNU1 [cytoplasm] -> Prostaglandin I2 [cytoplasm]
   Genes: Slc22a29

2174. Organic anion transporter 5 Utilized transport
   Prostaglandin I2 [extracellular] + 3.31523 prot_Q810T7 [cytoplasm] -> Prostaglandin I2 [cytoplasm]
   Genes: Slc22a30

2175. Organic anion transporter 5 Utilized transport
   Prostaglandin I2 [extracellular] + 2.10967 prot_Q8BWE8 [cytoplasm] -> Prostaglandin I2 [cytoplasm]
   Genes: Slc22a28

2176. Ursodeoxycholic acid 3-sulfate transport via bicarbonate countertransport
   Bicarbonate [cytoplasm] + 0.0292857 prot_Q8BZU3 [cytoplasm] + Ursodeoxycholic acid 3-sulfate [extracellular] -> Bicarbonate [extracellular] + Ursodeoxycholic acid 3-sulfate [cytoplasm]
   Genes: Slco2b1

2177. Ursodeoxycholic acid 3-sulfate ABC bile acid transporter
   ATP [cytoplasm] + H2O [cytoplasm] + 10.218 prot_Q9CVX4 [cytoplasm] + Ursodeoxycholic acid 3-sulfate [cytoplasm] -> ADP [cytoplasm] + H+ [cytoplasm] + Orthophosphate [cytoplasm] + Ursodeoxycholic acid 3-sulfate [extracellular]
   Genes: Abcc3

2178. Ursodeoxycholic acid 3-sulfate ABC bile acid transporter
   ATP [cytoplasm] + H2O [cytoplasm] + 174.285 prot_E9Q236 [cytoplasm] + Ursodeoxycholic acid 3-sulfate [cytoplasm] -> ADP [cytoplasm] + H+ [cytoplasm] + Orthophosphate [cytoplasm] + Ursodeoxycholic acid 3-sulfate [extracellular]
   Genes: Abcc4

2179. Ursodeoxycholic acid 3-sulfate ABC bile acid transporter
   ATP [cytoplasm] + H2O [cytoplasm] + 16.5655 prot_Q9JL42 [cytoplasm] + Ursodeoxycholic acid 3-sulfate [cytoplasm] -> ADP [cytoplasm] + H+ [cytoplasm] + Orthophosphate [cytoplasm] + Ursodeoxycholic acid 3-sulfate [extracellular]
   Genes: Abcc2

2180. Ursodeoxycholic acid 3-sulfate ABC bile acid transporter
   ATP [cytoplasm] + H2O [cytoplasm] + 6.92911 prot_A0A0N4SWA2 [cytoplasm] + Ursodeoxycholic acid 3-sulfate [cytoplasm] -> ADP [cytoplasm] + H+ [cytoplasm] + Orthophosphate [cytoplasm] + Ursodeoxycholic acid 3-sulfate [extracellular]
   Genes: Abcg2

2181. Resistance-Nodulation-Cell Division (RND) TCDB:2.A.60.1.14
   Glutathionyl-Leuc4 [cytoplasm] + Bicarbonate [cytoplasm] + 364.949 prot_Q99K89 [cytoplasm] + Taurochenodeoxycholate [extracellular] -> Glutathionyl-Leuc4 [extracellular] + Bicarbonate [extracellular] + Taurochenodeoxycholate [cytoplasm]
   Genes: Slco1a5

2182. Bile acid intracellular transport (reversible)
   Taurochenodeoxycholate [cytoplasm] -> Taurochenodeoxycholate [extracellular]

2183. Bile acid intracellular transport
   Taurochenodeoxycholate [extracellular] -> Taurochenodeoxycholate [cytoplasm]

2184. ATP-binding Cassette (ABC) TCDB:3.A.1.201.2
   ATP [cytoplasm] + H2O [cytoplasm] + 533.018 prot_Q9JL39 [cytoplasm] + Taurochenodeoxycholate [cytoplasm] -> ADP [cytoplasm] + H+ [cytoplasm] + Orthophosphate [cytoplasm] + Taurochenodeoxycholate [extracellular]
   Genes: Abcb11

2185. Glycoside-Pentoside-Hexuronide (GPH):Cation Symporter TCDB:2.A.28.1.1
   2 Sodium [extracellular] + 682.433 prot_A0A8V5KH54 [cytoplasm] + Taurochenodeoxycholate [extracellular] -> 2 Sodium [cytoplasm] + Taurochenodeoxycholate [cytoplasm]
   Genes: Slc10a1

2186. Resistance-Nodulation-Cell Division (RND) TCDB:2.A.60.1.14
   1-(S-Glutathionyl)-2,4-Dinitrobenzene [cytoplasm] + Bicarbonate [cytoplasm] + 0.567566 prot_Q99K89 [cytoplasm] + Taurochenodeoxycholate [extracellular] -> 1-(S-Glutathionyl)-2,4-Dinitrobenzene [extracellular] + Bicarbonate [extracellular] + Taurochenodeoxycholate [cytoplasm]
   Genes: Slco1a5

2187. Resistance-Nodulation-Cell Division (RND) TCDB:2.A.60.1.14
   S-Glutathionyl-Ethacrynic-Acid [cytoplasm] + Bicarbonate [cytoplasm] + 364.949 prot_Q99K89 [cytoplasm] + Taurochenodeoxycholate [extracellular] -> S-Glutathionyl-Ethacrynic-Acid [extracellular] + Bicarbonate [extracellular] + Taurochenodeoxycholate [cytoplasm]
   Genes: Slco1a5

2188. Resistance-Nodulation-Cell Division (RND) TCDB:2.A.60.1.14
   Lithocholate [extracellular] + S-Glutathionyl-Ethacrynic-Acid [cytoplasm] + Bicarbonate [cytoplasm] + 827.944 prot_Q99K89 [cytoplasm] -> Lithocholate [cytoplasm] + S-Glutathionyl-Ethacrynic-Acid [extracellular] + Bicarbonate [extracellular]
   Genes: Slco1a5

2189. Resistance-Nodulation-Cell Division (RND) TCDB:2.A.60.1.14
   Taurolithocholate [extracellular] + Glutathionyl-Leuc4 [cytoplasm] + Bicarbonate [cytoplasm] + 332.169 prot_Q99K89 [cytoplasm] -> Taurolithocholate [cytoplasm] + Glutathionyl-Leuc4 [extracellular] + Bicarbonate [extracellular]
   Genes: Slco1a5

2190. Resistance-Nodulation-Cell Division (RND) TCDB:2.A.60.1.14
   Taurolithocholate [extracellular] + 1-(S-Glutathionyl)-2,4-Dinitrobenzene [cytoplasm] + Bicarbonate [cytoplasm] + 0.567566 prot_Q99K89 [cytoplasm] -> Taurolithocholate [cytoplasm] + 1-(S-Glutathionyl)-2,4-Dinitrobenzene [extracellular] + Bicarbonate [extracellular]
   Genes: Slco1a5

2191. Resistance-Nodulation-Cell Division (RND) TCDB:2.A.60.1.14
   Taurolithocholate [extracellular] + S-Glutathionyl-Ethacrynic-Acid [cytoplasm] + Bicarbonate [cytoplasm] + 332.169 prot_Q99K89 [cytoplasm] -> Taurolithocholate [cytoplasm] + S-Glutathionyl-Ethacrynic-Acid [extracellular] + Bicarbonate [extracellular]
   Genes: Slco1a5

2192. Resistance-Nodulation-Cell Division (RND) TCDB:2.A.60.1.14
   Glycolithocholate [extracellular] + Glutathionyl-Leuc4 [cytoplasm] + Bicarbonate [cytoplasm] + 518.432 prot_Q99K89 [cytoplasm] -> Glycolithocholate [cytoplasm] + Glutathionyl-Leuc4 [extracellular] + Bicarbonate [extracellular]
   Genes: Slco1a5

2193. Resistance-Nodulation-Cell Division (RND) TCDB:2.A.60.1.14
   Glycolithocholate [extracellular] + 1-(S-Glutathionyl)-2,4-Dinitrobenzene [cytoplasm] + Bicarbonate [cytoplasm] + 0.567566 prot_Q99K89 [cytoplasm] -> Glycolithocholate [cytoplasm] + 1-(S-Glutathionyl)-2,4-Dinitrobenzene [extracellular] + Bicarbonate [extracellular]
   Genes: Slco1a5

2194. Resistance-Nodulation-Cell Division (RND) TCDB:2.A.60.1.14
   Glycolithocholate [extracellular] + S-Glutathionyl-Ethacrynic-Acid [cytoplasm] + Bicarbonate [cytoplasm] + 518.432 prot_Q99K89 [cytoplasm] -> Glycolithocholate [cytoplasm] + S-Glutathionyl-Ethacrynic-Acid [extracellular] + Bicarbonate [extracellular]
   Genes: Slco1a5

2195. Resistance-Nodulation-Cell Division (RND) TCDB:2.A.60.1.14
   Ursodeoxycholate [extracellular] + S-Glutathionyl-Ethacrynic-Acid [cytoplasm] + Bicarbonate [cytoplasm] + 1459.8 prot_Q99K89 [cytoplasm] -> Ursodeoxycholate [cytoplasm] + S-Glutathionyl-Ethacrynic-Acid [extracellular] + Bicarbonate [extracellular]
   Genes: Slco1a5

2196. Resistance-Nodulation-Cell Division (RND) TCDB:2.A.60.1.14
   Tauroursodeoxycholate [extracellular] + Glutathionyl-Leuc4 [cytoplasm] + Bicarbonate [cytoplasm] + 538.565 prot_Q99K89 [cytoplasm] -> Tauroursodeoxycholate [cytoplasm] + Glutathionyl-Leuc4 [extracellular] + Bicarbonate [extracellular]
   Genes: Slco1a5

2197. Resistance-Nodulation-Cell Division (RND) TCDB:2.A.60.1.14
   Tauroursodeoxycholate [extracellular] + 1-(S-Glutathionyl)-2,4-Dinitrobenzene [cytoplasm] + Bicarbonate [cytoplasm] + 0.567566 prot_Q99K89 [cytoplasm] -> Tauroursodeoxycholate [cytoplasm] + 1-(S-Glutathionyl)-2,4-Dinitrobenzene [extracellular] + Bicarbonate [extracellular]
   Genes: Slco1a5

2198. Resistance-Nodulation-Cell Division (RND) TCDB:2.A.60.1.14
   Tauroursodeoxycholate [extracellular] + S-Glutathionyl-Ethacrynic-Acid [cytoplasm] + Bicarbonate [cytoplasm] + 538.565 prot_Q99K89 [cytoplasm] -> Tauroursodeoxycholate [cytoplasm] + S-Glutathionyl-Ethacrynic-Acid [extracellular] + Bicarbonate [extracellular]
   Genes: Slco1a5

2199. Resistance-Nodulation-Cell Division (RND) TCDB:2.A.60.1.14
   Glycoursodeoxycholate [extracellular] + Glutathionyl-Leuc4 [cytoplasm] + Bicarbonate [cytoplasm] + 462.269 prot_Q99K89 [cytoplasm] -> Glycoursodeoxycholate [cytoplasm] + Glutathionyl-Leuc4 [extracellular] + Bicarbonate [extracellular]
   Genes: Slco1a5

2200. Resistance-Nodulation-Cell Division (RND) TCDB:2.A.60.1.14
   Glycoursodeoxycholate [extracellular] + 1-(S-Glutathionyl)-2,4-Dinitrobenzene [cytoplasm] + Bicarbonate [cytoplasm] + 0.567566 prot_Q99K89 [cytoplasm] -> Glycoursodeoxycholate [cytoplasm] + 1-(S-Glutathionyl)-2,4-Dinitrobenzene [extracellular] + Bicarbonate [extracellular]
   Genes: Slco1a5

2201. Resistance-Nodulation-Cell Division (RND) TCDB:2.A.60.1.14
   Glycoursodeoxycholate [extracellular] + S-Glutathionyl-Ethacrynic-Acid [cytoplasm] + Bicarbonate [cytoplasm] + 462.269 prot_Q99K89 [cytoplasm] -> Glycoursodeoxycholate [cytoplasm] + S-Glutathionyl-Ethacrynic-Acid [extracellular] + Bicarbonate [extracellular]
   Genes: Slco1a5

2202. Resistance-Nodulation-Cell Division (RND) TCDB:2.A.60.1.14
   Sulfoglycolithocholate [extracellular] + Glutathionyl-Leuc4 [cytoplasm] + Bicarbonate [cytoplasm] + 342.421 prot_Q99K89 [cytoplasm] -> Sulfoglycolithocholate [cytoplasm] + Glutathionyl-Leuc4 [extracellular] + Bicarbonate [extracellular]
   Genes: Slco1a5

2203. Resistance-Nodulation-Cell Division (RND) TCDB:2.A.60.1.14
   Sulfoglycolithocholate [extracellular] + 1-(S-Glutathionyl)-2,4-Dinitrobenzene [cytoplasm] + Bicarbonate [cytoplasm] + 0.567566 prot_Q99K89 [cytoplasm] -> Sulfoglycolithocholate [cytoplasm] + 1-(S-Glutathionyl)-2,4-Dinitrobenzene [extracellular] + Bicarbonate [extracellular]
   Genes: Slco1a5

2204. Resistance-Nodulation-Cell Division (RND) TCDB:2.A.60.1.14
   Sulfoglycolithocholate [extracellular] + S-Glutathionyl-Ethacrynic-Acid [cytoplasm] + Bicarbonate [cytoplasm] + 342.421 prot_Q99K89 [cytoplasm] -> Sulfoglycolithocholate [cytoplasm] + S-Glutathionyl-Ethacrynic-Acid [extracellular] + Bicarbonate [extracellular]
   Genes: Slco1a5

2205. Resistance-Nodulation-Cell Division (RND) TCDB:2.A.60.1.14
   Sulfotaurolithocholate [extracellular] + Glutathionyl-Leuc4 [cytoplasm] + Bicarbonate [cytoplasm] + 2521.46 prot_Q99K89 [cytoplasm] -> Sulfotaurolithocholate [cytoplasm] + Glutathionyl-Leuc4 [extracellular] + Bicarbonate [extracellular]
   Genes: Slco1a5

2206. Resistance-Nodulation-Cell Division (RND) TCDB:2.A.60.1.14
   Sulfotaurolithocholate [extracellular] + 1-(S-Glutathionyl)-2,4-Dinitrobenzene [cytoplasm] + Bicarbonate [cytoplasm] + 0.567566 prot_Q99K89 [cytoplasm] -> Sulfotaurolithocholate [cytoplasm] + 1-(S-Glutathionyl)-2,4-Dinitrobenzene [extracellular] + Bicarbonate [extracellular]
   Genes: Slco1a5

2207. Resistance-Nodulation-Cell Division (RND) TCDB:2.A.60.1.14
   Sulfotaurolithocholate [extracellular] + S-Glutathionyl-Ethacrynic-Acid [cytoplasm] + Bicarbonate [cytoplasm] + 2521.46 prot_Q99K89 [cytoplasm] -> Sulfotaurolithocholate [cytoplasm] + S-Glutathionyl-Ethacrynic-Acid [extracellular] + Bicarbonate [extracellular]
   Genes: Slco1a5

2208. Resistance-Nodulation-Cell Division (RND) TCDB:2.A.60.1.14
   Glutathionyl-Leuc4 [cytoplasm] + Bilirubin [extracellular] + Bicarbonate [cytoplasm] + 2.36555 prot_Q99K89 [cytoplasm] -> Glutathionyl-Leuc4 [extracellular] + Bilirubin [cytoplasm] + Bicarbonate [extracellular]
   Genes: Slco1a5

2209. Resistance-Nodulation-Cell Division (RND) TCDB:2.A.60.1.14
   1-(S-Glutathionyl)-2,4-Dinitrobenzene [cytoplasm] + Bilirubin [extracellular] + Bicarbonate [cytoplasm] + 0.567566 prot_Q99K89 [cytoplasm] -> 1-(S-Glutathionyl)-2,4-Dinitrobenzene [extracellular] + Bilirubin [cytoplasm] + Bicarbonate [extracellular]
   Genes: Slco1a5

2210. Resistance-Nodulation-Cell Division (RND) TCDB:2.A.60.1.14
   S-Glutathionyl-Ethacrynic-Acid [cytoplasm] + Bilirubin [extracellular] + Bicarbonate [cytoplasm] + 2.36555 prot_Q99K89 [cytoplasm] -> S-Glutathionyl-Ethacrynic-Acid [extracellular] + Bilirubin [cytoplasm] + Bicarbonate [extracellular]
   Genes: Slco1a5

2211. Resistance-Nodulation-Cell Division (RND) TCDB:2.A.60.1.14
   Glutathionyl-Leuc4 [cytoplasm] + Bicarbonate [cytoplasm] + 1155.67 prot_Q99K89 [cytoplasm] + L-Thyroxine [extracellular] -> Glutathionyl-Leuc4 [extracellular] + Bicarbonate [extracellular] + L-Thyroxine [cytoplasm]
   Genes: Slco1a5

2212. T4 transport via facilitated diffusion (reversible)
   35.6046 prot_O70324 [cytoplasm] + L-Thyroxine [cytoplasm] -> L-Thyroxine [extracellular]
   Genes: Slc16a2

2213. T4 transport via facilitated diffusion
   35.6046 prot_O70324 [cytoplasm] + L-Thyroxine [extracellular] -> L-Thyroxine [cytoplasm]
   Genes: Slc16a2

2214. Resistance-Nodulation-Cell Division (RND) TCDB:2.A.60.1.14
   1-(S-Glutathionyl)-2,4-Dinitrobenzene [cytoplasm] + Bicarbonate [cytoplasm] + 0.567566 prot_Q99K89 [cytoplasm] + L-Thyroxine [extracellular] -> 1-(S-Glutathionyl)-2,4-Dinitrobenzene [extracellular] + Bicarbonate [extracellular] + L-Thyroxine [cytoplasm]
   Genes: Slco1a5

2215. Resistance-Nodulation-Cell Division (RND) TCDB:2.A.60.1.14
   S-Glutathionyl-Ethacrynic-Acid [cytoplasm] + Bicarbonate [cytoplasm] + 1155.67 prot_Q99K89 [cytoplasm] + L-Thyroxine [extracellular] -> S-Glutathionyl-Ethacrynic-Acid [extracellular] + Bicarbonate [extracellular] + L-Thyroxine [cytoplasm]
   Genes: Slco1a5

2216. Resistance-Nodulation-Cell Division (RND) TCDB:2.A.60.1.14
   Glutathionyl-Leuc4 [cytoplasm] + Bicarbonate [cytoplasm] + 956.418 prot_Q99K89 [cytoplasm] + 3,3,5-Triiodo-L-Thyronine [extracellular] -> Glutathionyl-Leuc4 [extracellular] + Bicarbonate [extracellular] + 3,3,5-Triiodo-L-Thyronine [cytoplasm]
   Genes: Slco1a5

2217. T3 transport via facilitated diffusion (reversible)
   35.7649 prot_O70324 [cytoplasm] + 3,3,5-Triiodo-L-Thyronine [cytoplasm] -> 3,3,5-Triiodo-L-Thyronine [extracellular]
   Genes: Slc16a2

2218. T3 transport via facilitated diffusion
   35.7649 prot_O70324 [cytoplasm] + 3,3,5-Triiodo-L-Thyronine [extracellular] -> 3,3,5-Triiodo-L-Thyronine [cytoplasm]
   Genes: Slc16a2

2219. Resistance-Nodulation-Cell Division (RND) TCDB:2.A.60.1.14
   1-(S-Glutathionyl)-2,4-Dinitrobenzene [cytoplasm] + Bicarbonate [cytoplasm] + 0.567566 prot_Q99K89 [cytoplasm] + 3,3,5-Triiodo-L-Thyronine [extracellular] -> 1-(S-Glutathionyl)-2,4-Dinitrobenzene [extracellular] + Bicarbonate [extracellular] + 3,3,5-Triiodo-L-Thyronine [cytoplasm]
   Genes: Slco1a5

2220. Resistance-Nodulation-Cell Division (RND) TCDB:2.A.60.1.14
   S-Glutathionyl-Ethacrynic-Acid [cytoplasm] + Bicarbonate [cytoplasm] + 956.418 prot_Q99K89 [cytoplasm] + 3,3,5-Triiodo-L-Thyronine [extracellular] -> S-Glutathionyl-Ethacrynic-Acid [extracellular] + Bicarbonate [extracellular] + 3,3,5-Triiodo-L-Thyronine [cytoplasm]
   Genes: Slco1a5

2221. Resistance-Nodulation-Cell Division (RND) TCDB:2.A.60.1.14
   Glutathionyl-Leuc4 [cytoplasm] + Bicarbonate [cytoplasm] + Prostaglandin E2 [extracellular] + 478.209 prot_Q99K89 [cytoplasm] -> Glutathionyl-Leuc4 [extracellular] + Bicarbonate [extracellular] + Prostaglandin E2 [cytoplasm]
   Genes: Slco1a5

2222. Prostaglandin uniport (reversible)
   Prostaglandin E2 [cytoplasm] + 7.55223 prot_O70577 [cytoplasm] -> Prostaglandin E2 [extracellular]
   Genes: Slc22a2

2223. Prostaglandin uniport
   Prostaglandin E2 [extracellular] + 7.55223 prot_O70577 [cytoplasm] -> Prostaglandin E2 [cytoplasm]
   Genes: Slc22a2

2224. Prostaglandin uniport (reversible)
   Prostaglandin E2 [cytoplasm] + 26.4051 prot_A0A3B2WB35 [cytoplasm] -> Prostaglandin E2 [extracellular]
   Genes: Slc22a1

2225. Prostaglandin uniport
   Prostaglandin E2 [extracellular] + 26.4051 prot_A0A3B2WB35 [cytoplasm] -> Prostaglandin E2 [cytoplasm]
   Genes: Slc22a1

2226. Prostaglandine E2 transport (ATP-dependent)
   ATP [cytoplasm] + H2O [cytoplasm] + Prostaglandin E2 [cytoplasm] + 119.152 prot_E9Q236 [cytoplasm] -> ADP [cytoplasm] + H+ [cytoplasm] + Orthophosphate [cytoplasm] + Prostaglandin E2 [extracellular]
   Genes: Abcc4

2227. Resistance-Nodulation-Cell Division (RND) TCDB:2.A.60.1.14
   1-(S-Glutathionyl)-2,4-Dinitrobenzene [cytoplasm] + Bicarbonate [cytoplasm] + Prostaglandin E2 [extracellular] + 0.567566 prot_Q99K89 [cytoplasm] -> 1-(S-Glutathionyl)-2,4-Dinitrobenzene [extracellular] + Bicarbonate [extracellular] + Prostaglandin E2 [cytoplasm]
   Genes: Slco1a5

2228. Resistance-Nodulation-Cell Division (RND) TCDB:2.A.60.1.14
   S-Glutathionyl-Ethacrynic-Acid [cytoplasm] + Bicarbonate [cytoplasm] + Prostaglandin E2 [extracellular] + 478.209 prot_Q99K89 [cytoplasm] -> S-Glutathionyl-Ethacrynic-Acid [extracellular] + Bicarbonate [extracellular] + Prostaglandin E2 [cytoplasm]
   Genes: Slco1a5

2229. Resistance-Nodulation-Cell Division (RND) TCDB:2.A.60.1.5
   S-Glutathionyl-Ethacrynic-Acid [cytoplasm] + Arachidonate [extracellular] + Bicarbonate [cytoplasm] + 0.0187648 prot_Q8BZU3 [cytoplasm] -> S-Glutathionyl-Ethacrynic-Acid [extracellular] + Arachidonate [cytoplasm] + Bicarbonate [extracellular]
   Genes: Slco2b1

2230. Resistance-Nodulation-Cell Division (RND) TCDB:2.A.60.1.5
   Glutathionyl-Leuc4 [cytoplasm] + Bicarbonate [cytoplasm] + Leukotriene C4 [extracellular] + 0.0119495 prot_Q8BZU3 [cytoplasm] -> Glutathionyl-Leuc4 [extracellular] + Bicarbonate [extracellular] + Leukotriene C4 [cytoplasm]
   Genes: Slco2b1

2231. Organic anion transporter 5 Utilized transport (reversible)
   Leukotriene C4 [cytoplasm] + 1.08301 prot_Q76M72 [cytoplasm] -> Leukotriene C4 [extracellular]
   Genes: Slc22a27

2232. Leukotriene Transport by ABCa8
   ATP [cytoplasm] + H2O [cytoplasm] + Leukotriene C4 [extracellular] + 13.6122 prot_Q8K440 [cytoplasm] -> ADP [cytoplasm] + H+ [cytoplasm] + Leukotriene C4 [cytoplasm] + Orthophosphate [cytoplasm]
   Genes: Abca8b

2233. Organic anion transporter 5 Utilized transport (reversible)
   Leukotriene C4 [cytoplasm] + 2.08634 prot_Q8VCA0 [cytoplasm] -> Leukotriene C4 [extracellular]
   Genes: Slc22a19

2234. Resistance-Nodulation-Cell Division (RND) TCDB:2.A.60.1.5
   1-(S-Glutathionyl)-2,4-Dinitrobenzene [cytoplasm] + Bicarbonate [cytoplasm] + Leukotriene C4 [extracellular] + 0.0090418 prot_Q8BZU3 [cytoplasm] -> 1-(S-Glutathionyl)-2,4-Dinitrobenzene [extracellular] + Bicarbonate [extracellular] + Leukotriene C4 [cytoplasm]
   Genes: Slco2b1

2235. Organic anion transporter 5 Utilized transport (reversible)
   Leukotriene C4 [cytoplasm] + 4.39068 prot_Q8VDE6 [cytoplasm] -> Leukotriene C4 [extracellular]
   Genes: Slc22a26

2236. Resistance-Nodulation-Cell Division (RND) TCDB:2.A.60.1.5
   S-Glutathionyl-Ethacrynic-Acid [cytoplasm] + Bicarbonate [cytoplasm] + Leukotriene C4 [extracellular] + 0.0119495 prot_Q8BZU3 [cytoplasm] -> S-Glutathionyl-Ethacrynic-Acid [extracellular] + Bicarbonate [extracellular] + Leukotriene C4 [cytoplasm]
   Genes: Slco2b1

2237. Organic anion transporter 5 Utilized transport (reversible)
   Leukotriene C4 [cytoplasm] + 0.458601 prot_A0JNU1 [cytoplasm] -> Leukotriene C4 [extracellular]
   Genes: Slc22a29

2238. Organic anion transporter 5 Utilized transport
   Leukotriene C4 [extracellular] + 1.08301 prot_Q76M72 [cytoplasm] -> Leukotriene C4 [cytoplasm]
   Genes: Slc22a27

2239. Organic anion transporter 5 Utilized transport (reversible)
   Leukotriene C4 [cytoplasm] + 0.871631 prot_Q810T7 [cytoplasm] -> Leukotriene C4 [extracellular]
   Genes: Slc22a30

2240. Organic anion transporter 5 Utilized transport
   Leukotriene C4 [extracellular] + 2.08634 prot_Q8VCA0 [cytoplasm] -> Leukotriene C4 [cytoplasm]
   Genes: Slc22a19

2241. Organic anion transporter 5 Utilized transport (reversible)
   Leukotriene C4 [cytoplasm] + 0.388473 prot_Q8BWE8 [cytoplasm] -> Leukotriene C4 [extracellular]
   Genes: Slc22a28

2242. Organic anion transporter 5 Utilized transport
   Leukotriene C4 [extracellular] + 4.39068 prot_Q8VDE6 [cytoplasm] -> Leukotriene C4 [cytoplasm]
   Genes: Slc22a26

2243. Organic anion transporter 5 Utilized transport
   Leukotriene C4 [extracellular] + 0.458601 prot_A0JNU1 [cytoplasm] -> Leukotriene C4 [cytoplasm]
   Genes: Slc22a29

2244. Organic anion transporter 5 Utilized transport
   Leukotriene C4 [extracellular] + 0.871631 prot_Q810T7 [cytoplasm] -> Leukotriene C4 [cytoplasm]
   Genes: Slc22a30

2245. Organic anion transporter 5 Utilized transport
   Leukotriene C4 [extracellular] + 0.388473 prot_Q8BWE8 [cytoplasm] -> Leukotriene C4 [cytoplasm]
   Genes: Slc22a28

2246. Resistance-Nodulation-Cell Division (RND) TCDB:2.A.60.1.5
   Glutathionyl-Leuc4 [cytoplasm] + Bicarbonate [cytoplasm] + Leukotriene D4 [extracellular] + 0.0101633 prot_Q8BZU3 [cytoplasm] -> Glutathionyl-Leuc4 [extracellular] + Bicarbonate [extracellular] + Leukotriene D4 [cytoplasm]
   Genes: Slco2b1

2247. Leukotriene D4 transport (reversible)
   Leukotriene D4 [cytoplasm] -> Leukotriene D4 [extracellular]

2248. Leukotriene D4 transport
   Leukotriene D4 [extracellular] -> Leukotriene D4 [cytoplasm]

2249. Resistance-Nodulation-Cell Division (RND) TCDB:2.A.60.1.5
   1-(S-Glutathionyl)-2,4-Dinitrobenzene [cytoplasm] + Bicarbonate [cytoplasm] + Leukotriene D4 [extracellular] + 0.0090418 prot_Q8BZU3 [cytoplasm] -> 1-(S-Glutathionyl)-2,4-Dinitrobenzene [extracellular] + Bicarbonate [extracellular] + Leukotriene D4 [cytoplasm]
   Genes: Slco2b1

2250. Resistance-Nodulation-Cell Division (RND) TCDB:2.A.60.1.5
   S-Glutathionyl-Ethacrynic-Acid [cytoplasm] + Bicarbonate [cytoplasm] + Leukotriene D4 [extracellular] + 0.0101633 prot_Q8BZU3 [cytoplasm] -> S-Glutathionyl-Ethacrynic-Acid [extracellular] + Bicarbonate [extracellular] + Leukotriene D4 [cytoplasm]
   Genes: Slco2b1

2251. Leukotriene A4 transmembrane (homo sapiens) transport (reversible)
   Leukotriene A4 [cytoplasm] + 0.796366 prot_Q76M72 [cytoplasm] -> Leukotriene A4 [extracellular]
   Genes: Slc22a27

2252. Leukotriene A4 transmembrane (homo sapiens) transport
   Leukotriene A4 [extracellular] + 0.796366 prot_Q76M72 [cytoplasm] -> Leukotriene A4 [cytoplasm]
   Genes: Slc22a27

2253. Leukotriene A4 transmembrane (homo sapiens) transport (reversible)
   Leukotriene A4 [cytoplasm] + 1.81509 prot_Q8VCA0 [cytoplasm] -> Leukotriene A4 [extracellular]
   Genes: Slc22a19

2254. Leukotriene A4 transmembrane (homo sapiens) transport
   Leukotriene A4 [extracellular] + 1.81509 prot_Q8VCA0 [cytoplasm] -> Leukotriene A4 [cytoplasm]
   Genes: Slc22a19

2255. Leukotriene A4 transmembrane (homo sapiens) transport (reversible)
   Leukotriene A4 [cytoplasm] + 5.90572 prot_Q8VDE6 [cytoplasm] -> Leukotriene A4 [extracellular]
   Genes: Slc22a26

2256. Leukotriene A4 transmembrane (homo sapiens) transport
   Leukotriene A4 [extracellular] + 5.90572 prot_Q8VDE6 [cytoplasm] -> Leukotriene A4 [cytoplasm]
   Genes: Slc22a26

2257. Leukotriene A4 transmembrane (homo sapiens) transport (reversible)
   Leukotriene A4 [cytoplasm] + 0.327462 prot_A0JNU1 [cytoplasm] -> Leukotriene A4 [extracellular]
   Genes: Slc22a29

2258. Leukotriene A4 transmembrane (homo sapiens) transport
   Leukotriene A4 [extracellular] + 0.327462 prot_A0JNU1 [cytoplasm] -> Leukotriene A4 [cytoplasm]
   Genes: Slc22a29

2259. Leukotriene A4 transmembrane (homo sapiens) transport (reversible)
   Leukotriene A4 [cytoplasm] + 0.640935 prot_Q810T7 [cytoplasm] -> Leukotriene A4 [extracellular]
   Genes: Slc22a30

2260. Leukotriene A4 transmembrane (homo sapiens) transport
   Leukotriene A4 [extracellular] + 0.640935 prot_Q810T7 [cytoplasm] -> Leukotriene A4 [cytoplasm]
   Genes: Slc22a30

2261. Leukotriene A4 transmembrane (homo sapiens) transport (reversible)
   Leukotriene A4 [cytoplasm] + 0.279184 prot_Q8BWE8 [cytoplasm] -> Leukotriene A4 [extracellular]
   Genes: Slc22a28

2262. Leukotriene A4 transmembrane (homo sapiens) transport
   Leukotriene A4 [extracellular] + 0.279184 prot_Q8BWE8 [cytoplasm] -> Leukotriene A4 [cytoplasm]
   Genes: Slc22a28

2263. Resistance-Nodulation-Cell Division (RND) TCDB:2.A.60.1.5
   Glutathionyl-Leuc4 [cytoplasm] + Bicarbonate [cytoplasm] + Leukotriene A4 [extracellular] + 0.00758937 prot_Q8BZU3 [cytoplasm] -> Glutathionyl-Leuc4 [extracellular] + Bicarbonate [extracellular] + Leukotriene A4 [cytoplasm]
   Genes: Slco2b1

2264. Resistance-Nodulation-Cell Division (RND) TCDB:2.A.60.1.5
   1-(S-Glutathionyl)-2,4-Dinitrobenzene [cytoplasm] + Bicarbonate [cytoplasm] + Leukotriene A4 [extracellular] + 0.00758937 prot_Q8BZU3 [cytoplasm] -> 1-(S-Glutathionyl)-2,4-Dinitrobenzene [extracellular] + Bicarbonate [extracellular] + Leukotriene A4 [cytoplasm]
   Genes: Slco2b1

2265. Resistance-Nodulation-Cell Division (RND) TCDB:2.A.60.1.5
   S-Glutathionyl-Ethacrynic-Acid [cytoplasm] + Bicarbonate [cytoplasm] + Leukotriene A4 [extracellular] + 0.00758937 prot_Q8BZU3 [cytoplasm] -> S-Glutathionyl-Ethacrynic-Acid [extracellular] + Bicarbonate [extracellular] + Leukotriene A4 [cytoplasm]
   Genes: Slco2b1

Subsystem: Transport, extracellular